Peptidoglycan biosynthesis in Bacteroides fragilis YCH46
Subsystem of 295405.11 (emmamglass/PATHGENN), a genome-scale metabolic model of Bacteroides fragilis YCH46. It holds 6 reactions and 11 genes.
The model file names no subsystems; reactions are grouped by the subsystem or pathway that their identifiers have in BiGG, VMH, KEGG or MetaCyc, so a group may be only a fragment of its pathway.
Gene identifiers with a prefix, such as bfr:BF0451, appear to be sequence matches in KEGG and can belong to other species.

1. Udp-N-Acetylmuramoyl-L-Alanyl-D-Glutamyl-L-Lysine:Alanyl-D-Alanine Ligase (Adp-Forming) (rxn03140_c), EC 6.3.2.10
   UDP-N-acetylmuramoyl-L-alanyl-D-glutamyl-L-lysine + ATP + Ala-Ala ⇌ UDP-N-acetylmuramoyl-L-alanyl-D-glutamyl-L-lysyl-D-alanyl-D-alanine + ADP + Phosphate + H+  (cytosol)
   Genes: bfr:BF0451 or net:Neut_0908 or mmc:Mmcs_4665 or hmo:HM1_1592

2. Undecaprenyl-diphosphate phosphohydrolase (rxn03901_c), EC 3.6.1.27
   Bactoprenyl diphosphate + H2O → Phosphate + 2 H+ + Undecaprenylphosphate  (cytosol)
   Genes: saly:E8E00_01490 or gfe:Gferi_02675 or bfr:BF0056 or bfr:BF3432

3. Udpmurac(Oyl-L-Ala-D-Gamma-Glu-L-Lys-D-Ala-D-Ala):Undecaprenyl-Phosphate Phospho-N-Acetylmuramoyl-Pentapeptide-Transferase (rxn03903_c), EC 2.7.8.13
   Undecaprenylphosphate + UDPMurAc(oyl-L-Ala-D-gamma-Glu-L-Lys-D-Ala-D-Ala) ⇌ MurAc(oyl-L-Ala-D-gamma-Glu-L-Lys-D-Ala-D-Ala)-diphospho- undecaprenol + UMP  (cytosol)
   Genes: bfr:BF0309

4. Udp-N-Acetylmuramoyl-L-Alanyl-Gamma-D-Glutamyl-Meso-2,6-Diaminopimeloyl-D-Alanyl-D-Alanine:Undecaprenyl-Phosphate Phospho-N-Acetylmuramoyl-Pentapeptide-Transferase (rxn03904_c), EC 2.7.8.13
   UDP-N-acetylmuramoyl-L-alanyl-D-glutamyl-6-carboxy-L-lysyl-D-alanyl- D-alanine + Undecaprenylphosphate ⇌ Undecaprenyl-diphospho-N-acetylmuramoyl-L-alanyl-D-glutamyl-meso-2-6-diaminopimeloyl-D-alanyl-D-alanine + UMP  (cytosol)
   Genes: bfr:BF0309

5. Udp-N-Acetyl-D-Glucosamine:Undecaprenyl-Diphospho-N-Acetylmuramoyl-L-Alanyl-Gamma-D-Glutamyl-Meso-2,6-Diaminopimeloyl-D-Alanyl-D-Alanine 4-Beta-N-Acetylglucosaminlytransferase (rxn03408_c), EC 2.4.1.227
   Undecaprenyl-diphospho-N-acetylmuramoyl-L-alanyl-D-glutamyl-meso-2-6-diaminopimeloyl-D-alanyl-D-alanine + UDP-N-acetylglucosamine ⇌ Undecaprenyl-diphospho-N-acetylmuramoyl--N-acetylglucosamine-L-ala-D-glu-meso-2-6-diaminopimeloyl-D-ala-D-ala + UDP  (cytosol)
   Genes: lxy:O159_16300 or bfr:BF0306

6. Udp-N-Acetyl-D-Glucosamine:N-Acetyl-Alpha-D-Muramyl(Oyl-L-Ala-Gamma-D-Glu-L-Lys-D-Ala-D-Ala)-Diphosphoundecaprenol 4-Beta-N-Acetylglucosaminlytransferase (rxn03933_c), EC 2.4.1.227
   UDP-N-acetylglucosamine + MurAc(oyl-L-Ala-D-gamma-Glu-L-Lys-D-Ala-D-Ala)-diphospho- undecaprenol ⇌ Undecaprenyl-diphospho-N-acetylmuramoyl-(N-acetylglucosamine)-L-alanyl-gamma-D-glutamyl-L-lysyl-D-alanyl-D-alanine + UDP  (cytosol)
   Genes: lxy:O159_16300 or bfr:BF0306

Genes: bfr:BF0309, bfr:BF0451, net:Neut_0908, mmc:Mmcs_4665, hmo:HM1_1592, saly:E8E00_01490, gfe:Gferi_02675, bfr:BF0056, bfr:BF3432, lxy:O159_16300, bfr:BF0306